Sphingolipid Metabolism in Komagataella pastoris
Subsystem of Pichia pastoris genome-scale metabolic model (pkocabas80/iPichia2), a genome-scale metabolic model of Komagataella pastoris. It holds 10 reactions and 5 genes.

1. sphingoid base-phosphate phosphatase (sphingosine 1-phosphate), endoplasmic reticulum (SBPP3er), EC 3.1.3.4
   H2O + sphingosine 1-phosphate → phosphate + sphingosine  (endoplasmic Reticulum)
   Genes: PAS_chr3_0597

2. sphingoid base-phosphate phosphatase (phytosphingosine 1-phosphate), endoplasmic reticulum (SBPP2er), EC 3.1.3
   H2O + phytosphingosine 1-phosphate → phosphate + phytosphingosine  (endoplasmic Reticulum)
   Genes: PAS_chr3_0597

3. Ceramide-2 synthase (24C), endoplasmic reticular (CERS224er)
   tetracosanoyl-coa + phytosphingosine → h+ + CoA + phytoceramide(c18:c24)  (endoplasmic Reticulum)
   Genes: PAS_chr1-1_0358

4. Ceramide-2 synthase (26C), endoplasmic reticular (CERS226er)
   hexacosanoyl-coa + phytosphingosine → h+ + CoA + phytoceramide(c18:c26)  (endoplasmic Reticulum)
   Genes: PAS_chr1-1_0358

5. sphingoid base-phosphate phosphatase (sphinganine 1-phosphatase), endoplasmic reticulum (SBPP1er), EC 3.1.3.4, 3.1.3.-
   H2O + sphinganine 1-phosphate → phosphate + sphinganine  (endoplasmic Reticulum)
   Genes: PAS_chr3_0597

6. Ceramide-1 synthase (24C), endoplasmic reticular (CERS124er), EC 2.3.1.24
   sphinganine + tetracosanoyl-coa → h+ + CoA + ceramide-1 (sphinganine:n-c24:0)  (endoplasmic Reticulum)
   Genes: PAS_chr1-1_0358

7. Ceramide-1 synthase (26C), endoplasmic reticular (CERS126er), EC 2.3.1.24
   sphinganine + hexacosanoyl-coa → h+ + CoA + ceramide-1 (sphinganine:n-c26:0)  (endoplasmic Reticulum)
   Genes: PAS_chr1-1_0358

8. serine C-palmitoyltransferase (SERPT), EC 2.3.1.50
   h+ + l-serine + palmitoyl-coa → CO2 + CoA + 3-dehydrosphinganine  (cytosol)
   Genes: PAS_FragB_0040 and PAS_chr3_0733

9. sphingolipid long chain base kinase (sphinganine) (SLCBK1), EC 2.7.1.91
   ATP + sphinganine → h+ + ADP + sphinganine 1-phosphate  (cytosol)
   Genes: PAS_chr3_0399

10. sphingolipid long chain base kinase (phytosphingosine) (SLCBK2), EC 2.7.1.91
   ATP + phytosphingosine → h+ + ADP + phytosphingosine 1-phosphate  (cytosol)
   Genes: PAS_chr3_0399

Genes: PAS_chr3_0597, PAS_chr1-1_0358, PAS_FragB_0040, PAS_chr3_0733, PAS_chr3_0399